One subsystem of AGORA2 Salmonella enterica subsp enterica serovar Enteritidis str CDC 2010K 1745, a genome-scale metabolic model of Salmonella enterica subsp enterica serovar Enteritidis str CDC 2010K 1745, version 2.01: 13 reactions and 12 genes.

reaction | equation | compartment | EC | gene rule | PMID
adenylsuccinate lyase | N6-(1,2-Dicarboxyethyl)-AMP ⇌ AMP + Fumarate | cytosol | 4.3.2.2 | SEEE1745_RS43480 | -
adenylosuccinate lyase | (S)-2-[5-Amino-1-(5-phospho-D-ribosyl)imidazole-4-carboxamido]succinate ⇌ 5-Amino-1-(5-Phospho-D-ribosyl)imidazole-4-carboxamide + Fumarate | cytosol | 4.3.2.2 | SEEE1745_RS43480 | -
Phosphoribosylaminoimidazolecarboxamide Formyltransferase | 10-Formyltetrahydrofolate + 5-Amino-1-(5-Phospho-D-ribosyl)imidazole-4-carboxamide ⇌ 5-Formamido-1-(5-phospho-D-ribosyl)imidazole-4-carboxamide + 5,6,7,8-Tetrahydrofolate | cytosol | 2.1.2.3 | 886727.3.4019_12.peg | -
IMP Cyclohydrolase | H2O + IMP ⇌ 5-Formamido-1-(5-phospho-D-ribosyl)imidazole-4-carboxamide | cytosol | 2.1.2.3, 3.5.4.10 | 886727.3.4019_12.peg | -
Glutamine Phosphoribosyldiphosphate Amidotransferase | L-glutamine + H2O + 5-Phospho-alpha-D-ribose 1-diphosphate → L-glutamate + Diphosphate + 5-Phospho-beta-D-ribosylamine | cytosol | 2.4.2.14 | 886727.3.3951.peg | -
phosphoribosylglycinamide synthetase | ATP + Glycine + 5-Phospho-beta-D-ribosylamine → ADP + N1-(5-Phospho-D-ribosyl)glycinamide + H+ + phosphate | cytosol | 6.3.4.13 | 886727.3.4020.peg | -
phosphoribosylglycinamide formyltransferase, irreversible | 10-Formyltetrahydrofolate + N1-(5-Phospho-D-ribosyl)glycinamide → N2-Formyl-N1-(5-phospho-D-ribosyl)glycinamide + H+ + 5,6,7,8-Tetrahydrofolate | cytosol | 2.1.2.2 | 886727.3.1963_3.peg or 886727.3.2847_4.peg | -
Phosphoribosylformylglycinamidine Synthase | ATP + N2-Formyl-N1-(5-phospho-D-ribosyl)glycinamide + L-glutamine + H2O → ADP + 2-(Formamido)-N1-(5-phospho-D-ribosyl)acetamidine + L-glutamate + H+ + phosphate | cytosol | 6.3.5.3 | 886727.3.2033_5_6.peg or 886727.3.2033_5_6.peg | -
phosphoribosylaminoimidazole synthase | ATP + 2-(Formamido)-N1-(5-phospho-D-ribosyl)acetamidine → ADP + 5-amino-1-(5-phospho-D-ribosyl)imidazole + 2 H+ + phosphate | cytosol | 6.3.3.1 | 886727.3.1962_8.peg | -
Phosphoribosylaminoimidazole carboxylase | 5-amino-1-(5-phospho-D-ribosyl)imidazole + ATP + Bicarbonate → 5-amino-1-(5-phospho-D-ribosyl)imidazole-4-carboxylate + ADP + H+ + phosphate | cytosol | 4.1.1.21 | 886727.3.1551_15.peg | -
phosphoribosylaminoimidazolesuccinocarboxamide synthase | 5-amino-1-(5-phospho-D-ribosyl)imidazole-4-carboxylate + L-aspartate + ATP → (S)-2-[5-Amino-1-(5-phospho-D-ribosyl)imidazole-4-carboxamido]succinate + ADP + H+ + phosphate | cytosol | 6.3.2.6 | 886727.3.1947_10.peg | -
GAR transformylase-T | ATP + Formate + N1-(5-Phospho-D-ribosyl)glycinamide → ADP + N2-Formyl-N1-(5-phospho-D-ribosyl)glycinamide + H+ + phosphate | cytosol | 2.1.2.- | SEEE1745_RS37445 | -
Insosine Kinase | ATP + Inosine → ADP + H+ + IMP | cytosol | 2.7.1.73 | SEEE1745_RS31135 | -

Genes: SEEE1745_RS43480, 886727.3.4019_12.peg, 886727.3.1551_15.peg, 886727.3.1963_3.peg, 886727.3.2847_4.peg, SEEE1745_RS37445, 886727.3.3951.peg, SEEE1745_RS31135, 886727.3.4020.peg, 886727.3.1962_8.peg, 886727.3.1947_10.peg, 886727.3.2033_5_6.peg

Subsystem: Purine synthesis